modelPP_EST (edkerk/pcSecYeastSpecies): Reactions with no subsystem (part 54 of 129)
Organism: Komagataella phaffii GS115
18090 reactions and 849 genes.

reaction | equation | compartment | EC | gene rule | PMID
r_PAS_chr1-1_0237_SP_degradation | 26 H2O + 26 ATP + PAS_chr1-1_0237_sp → 26 H+ + 26 Phosphate + L-Glutamine + 26 ADP + L-Methionine + 3 L-Serine + 2 L-Alanine + L-Arginine + L-Lysine + L-Threonine + L-Cysteine + 3 L-Leucine + 4 L-Valine + 2 L-Isoleucine | cytoplasm | - | - | -
r_PAS_chr1-1_0437_SP_degradation | 27 H2O + 27 ATP + PAS_chr1-1_0437_sp → 27 H+ + 27 Phosphate + 2 L-Glutamine + L-Glutamate + 27 ADP + L-Methionine + L-Serine + 2 L-Alanine + L-Aspartate + L-Asparagine + 2 L-Arginine + 3 L-Lysine + L-Tyrosine + 2 L-Threonine + 2 L-Leucine + L-Histidine + L-Isoleucine | cytoplasm | - | - | -
r_PAS_chr1-3_0202_SP_degradation | 27 H2O + 27 ATP + PAS_chr1-3_0202_sp → 27 H+ + 27 Phosphate + L-Glutamate + 27 ADP + L-Methionine + 2 L-Serine + L-Aspartate + L-Arginine + 3 L-Phenylalanine + L-Lysine + L-Threonine + 3 L-Leucine + 3 L-Valine + 3 L-Proline + L-Isoleucine | cytoplasm | - | - | -
r_PAS_chr1-3_0236_SP_degradation | 27 H2O + 27 ATP + PAS_chr1-3_0236_sp → 27 H+ + 27 Phosphate + L-Glutamate + 27 ADP + L-Methionine + L-Serine + L-Alanine + 2 L-Aspartate + Glycine + L-Asparagine + 3 L-Arginine + L-Tryptophan + L-Lysine + L-Tyrosine + L-Threonine + 2 L-Leucine + 2 L-Valine + L-Proline + L-Isoleucine | cytoplasm | - | - | -
r_PAS_chr1-4_0037_SP_degradation | 27 H2O + 27 ATP + PAS_chr1-4_0037_sp → 27 H+ + 27 Phosphate + L-Glutamine + 27 ADP + L-Methionine + L-Serine + L-Alanine + 2 Glycine + 3 L-Arginine + 2 L-Phenylalanine + L-Threonine + 6 L-Leucine + L-Histidine + L-Valine + L-Isoleucine | cytoplasm | - | - | -
r_PAS_chr1-4_0091_subunit_degradation | 282 H2O + 282 ATP + PAS_chr1-4_0091_subunit → 282 H+ + 282 Phosphate + 8 L-Glutamine + 16 L-Glutamate + 282 ADP + 7 L-Methionine + 13 L-Serine + 7 L-Alanine + 18 L-Aspartate + 12 Glycine + 7 L-Asparagine + 12 L-Arginine + 2 L-Tryptophan + 5 L-Phenylalanine + 30 L-Lysine + 7 L-Tyrosine + 8 L-Threonine + 3 L-Cysteine + 26 L-Leucine + 4 L-Histidine + 14 L-Valine + 7 L-Proline + 12 L-Isoleucine | cytoplasm | - | - | -
r_PAS_chr1-4_0629_SP_degradation | 27 H2O + 27 ATP + PAS_chr1-4_0629_sp → 27 H+ + 27 Phosphate + 2 L-Glutamate + 27 ADP + L-Methionine + L-Serine + 2 L-Alanine + L-Aspartate + Glycine + 2 L-Arginine + L-Tryptophan + 2 L-Phenylalanine + 2 L-Leucine + 2 L-Valine + 2 L-Proline + 2 L-Isoleucine | cytoplasm | - | - | -
r_PAS_chr2-1_0039_subunit_degradation | 1190 H2O + 1190 ATP + PAS_chr2-1_0039_subunit → 1190 H+ + 1190 Phosphate + 41 L-Glutamine + 69 L-Glutamate + 1190 ADP + 21 L-Methionine + 86 L-Serine + 28 L-Alanine + 57 L-Aspartate + 27 Glycine + 79 L-Asparagine + 26 L-Arginine + 6 L-Tryptophan + 58 L-Phenylalanine + 74 L-Lysine + 31 L-Tyrosine + 41 L-Threonine + 9 L-Cysteine + 116 L-Leucine + 15 L-Histidine + 49 L-Valine + 14 L-Proline + 70 L-Isoleucine | cytoplasm | - | - | -
r_PAS_chr2-1_0417_SP_degradation | 24 H2O + 24 ATP + PAS_chr2-1_0417_sp → 24 H+ + 24 Phosphate + L-Glutamine + 24 ADP + L-Methionine + 2 L-Serine + Glycine + L-Asparagine + L-Arginine + 2 L-Tryptophan + 3 L-Phenylalanine + L-Cysteine + 3 L-Leucine + 2 L-Valine + L-Isoleucine | cytoplasm | - | - | -
r_PAS_chr2-1_0433_SP_degradation | 27 H2O + 27 ATP + PAS_chr2-1_0433_sp → 27 H+ + 27 Phosphate + L-Glutamine + 4 L-Glutamate + 27 ADP + 2 L-Methionine + L-Serine + L-Alanine + L-Aspartate + L-Phenylalanine + L-Lysine + L-Threonine + L-Leucine + L-Valine + 3 L-Proline + 3 L-Isoleucine | cytoplasm | - | - | -
r_PAS_chr2-1_0546_SP_degradation | 27 H2O + 27 ATP + PAS_chr2-1_0546_sp → 27 H+ + 27 Phosphate + 2 L-Glutamine + 2 L-Glutamate + 27 ADP + L-Methionine + 2 L-Alanine + L-Asparagine + L-Arginine + L-Tryptophan + L-Threonine + 2 L-Leucine + 4 L-Valine + 2 L-Proline + 2 L-Isoleucine | cytoplasm | - | - | -
r_PAS_chr2-1_0564_SP_degradation | 48 H2O + 48 ATP + PAS_chr2-1_0564_sp → 48 H+ + 48 Phosphate + 2 L-Glutamine + 48 ADP + 2 L-Methionine + L-Serine + 3 L-Alanine + L-Aspartate + Glycine + 2 L-Asparagine + L-Arginine + 2 L-Phenylalanine + 3 L-Lysine + 2 L-Threonine + L-Cysteine + 9 L-Leucine + L-Histidine + 2 L-Valine + 3 L-Proline + L-Isoleucine | cytoplasm | - | - | -
r_PAS_chr2-1_0589_SP_degradation | 27 H2O + 27 ATP + PAS_chr2-1_0589_sp → 27 H+ + 27 Phosphate + L-Glutamate + 27 ADP + L-Methionine + 2 L-Serine + 2 L-Alanine + L-Aspartate + Glycine + 2 L-Asparagine + L-Arginine + L-Lysine + L-Tyrosine + 2 L-Threonine + 2 L-Leucine + 2 L-Valine + L-Proline + L-Isoleucine | cytoplasm | - | - | -
r_PAS_chr2-1_0633_SP_degradation | 19 H2O + 19 ATP + PAS_chr2-1_0633_sp → 19 H+ + 19 Phosphate + 19 ADP + L-Methionine + 2 L-Serine + L-Alanine + 2 L-Phenylalanine + L-Lysine + L-Tyrosine + L-Cysteine + 3 L-Leucine + L-Valine + 2 L-Isoleucine | cytoplasm | - | - | -
r_PAS_chr2-1_0636_SP_degradation | 27 H2O + 27 ATP + PAS_chr2-1_0636_sp → 27 H+ + 27 Phosphate + L-Glutamate + 27 ADP + L-Methionine + 3 L-Serine + 3 L-Alanine + L-Asparagine + 2 L-Phenylalanine + 4 L-Leucine + 3 L-Valine + 3 L-Isoleucine | cytoplasm | - | - | -
r_PAS_chr2-1_0699_SP_degradation | 27 H2O + 27 ATP + PAS_chr2-1_0699_sp → 27 H+ + 27 Phosphate + 2 L-Glutamine + 2 L-Glutamate + 27 ADP + L-Methionine + 5 L-Serine + L-Alanine + L-Aspartate + Glycine + L-Asparagine + L-Lysine + 2 L-Leucine + L-Histidine + L-Valine + 2 L-Proline | cytoplasm | - | - | -
r_PAS_chr2-1_0772_SP_degradation | 29 H2O + 29 ATP + PAS_chr2-1_0772_sp → 29 H+ + 29 Phosphate + 29 ADP + L-Methionine + 2 L-Serine + 2 L-Alanine + L-Aspartate + 2 Glycine + L-Arginine + 4 L-Phenylalanine + L-Lysine + L-Threonine + L-Cysteine + 4 L-Leucine + L-Histidine + L-Proline + L-Isoleucine | cytoplasm | - | - | -
r_PAS_chr2-2_0114_SP_degradation | 26 H2O + 26 ATP + PAS_chr2-2_0114_sp → 26 H+ + 26 Phosphate + L-Glutamine + 26 ADP + L-Methionine + 2 L-Alanine + Glycine + L-Asparagine + L-Arginine + 2 L-Phenylalanine + L-Lysine + 2 L-Cysteine + 3 L-Leucine + L-Valine + 4 L-Isoleucine | cytoplasm | - | - | -
r_PAS_chr2-2_0185_SP_degradation | 27 H2O + 27 ATP + PAS_chr2-2_0185_sp → 27 H+ + 27 Phosphate + 2 L-Glutamine + 2 L-Glutamate + 27 ADP + L-Methionine + 3 L-Serine + 2 L-Aspartate + Glycine + 2 L-Arginine + L-Phenylalanine + L-Lysine + L-Tyrosine + 4 L-Leucine + L-Proline | cytoplasm | - | - | -
r_PAS_chr2-2_0427_SP_degradation | 29 H2O + 29 ATP + PAS_chr2-2_0427_sp → 29 H+ + 29 Phosphate + L-Glutamate + 29 ADP + 2 L-Methionine + L-Serine + 3 L-Alanine + L-Aspartate + L-Arginine + 3 L-Phenylalanine + L-Threonine + 6 L-Leucine + 2 L-Proline + 2 L-Isoleucine | cytoplasm | - | - | -
r_PAS_chr2-2_0445_subunit_degradation | 439 H2O + 439 ATP + PAS_chr2-2_0445_subunit → 439 H+ + 439 Phosphate + 17 L-Glutamine + 35 L-Glutamate + 439 ADP + 10 L-Methionine + 24 L-Serine + 30 L-Alanine + 24 L-Aspartate + 17 Glycine + 23 L-Asparagine + 13 L-Arginine + 15 L-Phenylalanine + 20 L-Lysine + 4 L-Tyrosine + 18 L-Threonine + 2 L-Cysteine + 24 L-Leucine + L-Histidine + 25 L-Valine + 18 L-Proline + 19 L-Isoleucine | cytoplasm | - | - | -
r_PAS_chr3_0338_SP_degradation | 27 H2O + 27 ATP + PAS_chr3_0338_sp → 27 H+ + 27 Phosphate + 27 ADP + L-Methionine + L-Serine + 3 L-Alanine + L-Asparagine + L-Arginine + 3 L-Phenylalanine + L-Lysine + 3 L-Threonine + 3 L-Leucine + L-Valine + 3 L-Isoleucine | cytoplasm | - | - | -
r_PAS_chr3_0343_SP_degradation | 32 H2O + 32 ATP + PAS_chr3_0343_sp → 32 H+ + 32 Phosphate + 32 ADP + 2 L-Methionine + 3 L-Serine + L-Alanine + L-Aspartate + L-Asparagine + L-Arginine + L-Phenylalanine + 2 L-Lysine + 7 L-Leucine + 3 L-Valine + L-Proline + 2 L-Isoleucine | cytoplasm | - | - | -
r_PAS_chr3_0370_SP_degradation | 27 H2O + 27 ATP + PAS_chr3_0370_sp → 27 H+ + 27 Phosphate + L-Glutamine + 27 ADP + L-Methionine + Glycine + 3 L-Arginine + L-Tryptophan + L-Phenylalanine + 2 L-Lysine + 5 L-Leucine + 4 L-Valine + 2 L-Isoleucine | cytoplasm | - | - | -
r_PAS_chr3_0475_SP_degradation | 27 H2O + 27 ATP + PAS_chr3_0475_sp → 27 H+ + 27 Phosphate + 6 L-Glutamate + 27 ADP + L-Methionine + 4 L-Serine + 2 L-Arginine + L-Lysine + L-Threonine + 2 L-Leucine + 3 L-Proline + L-Isoleucine | cytoplasm | - | - | -
r_PAS_chr3_0483_SP_degradation | 27 H2O + 27 ATP + PAS_chr3_0483_sp → 27 H+ + 27 Phosphate + L-Glutamine + 27 ADP + L-Methionine + L-Serine + 2 L-Alanine + 2 L-Asparagine + 2 L-Arginine + L-Tryptophan + L-Phenylalanine + L-Lysine + 2 L-Threonine + 3 L-Leucine + L-Valine + 3 L-Isoleucine | cytoplasm | - | - | -
r_PAS_chr3_0515_SP_degradation | 27 H2O + 27 ATP + PAS_chr3_0515_sp → 27 H+ + 27 Phosphate + L-Glutamine + 27 ADP + 2 L-Methionine + 2 L-Serine + L-Alanine + L-Aspartate + Glycine + L-Asparagine + 2 L-Arginine + L-Phenylalanine + 2 L-Lysine + L-Threonine + 2 L-Leucine + L-Valine + L-Proline + 2 L-Isoleucine | cytoplasm | - | - | -
r_PAS_chr3_0538_subunit_degradation | 1444 H2O + 1444 ATP + PAS_chr3_0538_subunit → 1444 H+ + 1444 Phosphate + 36 L-Glutamine + 66 L-Glutamate + 1444 ADP + 18 L-Methionine + 70 L-Serine + 69 L-Alanine + 53 L-Aspartate + 47 Glycine + 50 L-Asparagine + 56 L-Arginine + 11 L-Tryptophan + 77 L-Phenylalanine + 38 L-Lysine + 37 L-Tyrosine + 56 L-Threonine + 21 L-Cysteine + 144 L-Leucine + 27 L-Histidine + 73 L-Valine + 70 L-Proline + 93 L-Isoleucine | cytoplasm | - | - | -
r_PAS_chr3_0685_SP_degradation | 26 H2O + 26 ATP + PAS_chr3_0685_sp → 26 H+ + 26 Phosphate + L-Glutamine + 26 ADP + L-Methionine + 2 L-Serine + L-Alanine + 2 Glycine + 2 L-Phenylalanine + L-Lysine + L-Threonine + L-Cysteine + 4 L-Leucine + 2 L-Valine + 2 L-Isoleucine | cytoplasm | - | - | -
r_PAS_chr3_0787_SP_degradation | 27 H2O + 27 ATP + PAS_chr3_0787_sp → 27 H+ + 27 Phosphate + 27 ADP + 2 L-Methionine + 2 L-Serine + 2 L-Alanine + L-Asparagine + L-Arginine + 2 L-Phenylalanine + 3 L-Lysine + L-Cysteine + 4 L-Leucine + 2 L-Valine + L-Proline | cytoplasm | - | - | -
r_PAS_chr3_1018_SP_degradation | 19 H2O + 19 ATP + PAS_chr3_1018_sp → 19 H+ + 19 Phosphate + 19 ADP + L-Methionine + 2 L-Alanine + 2 L-Phenylalanine + L-Tyrosine + L-Threonine + 3 L-Cysteine + 3 L-Leucine + 2 L-Isoleucine | cytoplasm | - | - | -
r_PAS_chr3_1167_subunit_degradation | 263 H2O + 263 ATP + PAS_chr3_1167_subunit → 263 H+ + 263 Phosphate + 12 L-Glutamine + 11 L-Glutamate + 263 ADP + 5 L-Methionine + 17 L-Serine + 12 L-Alanine + 15 L-Aspartate + 16 Glycine + 11 L-Asparagine + 8 L-Arginine + 2 L-Tryptophan + 8 L-Phenylalanine + 13 L-Lysine + 9 L-Tyrosine + 14 L-Threonine + 3 L-Cysteine + 17 L-Leucine + L-Histidine + 13 L-Valine + L-Proline + 16 L-Isoleucine | cytoplasm | - | - | -
r_PAS_chr3_1229_subunit_degradation | 1167 H2O + 1167 ATP + PAS_chr3_1229_subunit → 1167 H+ + 1167 Phosphate + 46 L-Glutamine + 57 L-Glutamate + 1167 ADP + 14 L-Methionine + 70 L-Serine + 26 L-Alanine + 71 L-Aspartate + 26 Glycine + 69 L-Asparagine + 35 L-Arginine + 7 L-Tryptophan + 44 L-Phenylalanine + 64 L-Lysine + 38 L-Tyrosine + 44 L-Threonine + 9 L-Cysteine + 127 L-Leucine + 22 L-Histidine + 46 L-Valine + 20 L-Proline + 64 L-Isoleucine | cytoplasm | - | - | -
r_PAS_chr3_1259_SP_degradation | 27 H2O + 27 ATP + PAS_chr3_1259_sp → 27 H+ + 27 Phosphate + 2 L-Glutamate + 27 ADP + L-Methionine + 3 L-Serine + L-Aspartate + Glycine + 2 L-Asparagine + L-Tyrosine + L-Threonine + 2 L-Cysteine + 4 L-Leucine + 2 L-Valine + L-Isoleucine | cytoplasm | - | - | -
r_PAS_chr4_0103_SP_degradation | 27 H2O + 27 ATP + PAS_chr4_0103_sp → 27 H+ + 27 Phosphate + 2 L-Glutamine + 27 ADP + L-Methionine + L-Serine + 2 L-Asparagine + 2 L-Arginine + L-Phenylalanine + 2 L-Lysine + 2 L-Leucine + 2 L-Histidine + 2 L-Valine + 2 L-Proline + 2 L-Isoleucine | cytoplasm | - | - | -
r_PAS_chr4_0156_SP_degradation | 27 H2O + 27 ATP + PAS_chr4_0156_sp → 27 H+ + 27 Phosphate + 27 ADP + L-Methionine + 3 L-Serine + 2 L-Alanine + Glycine + L-Arginine + L-Tryptophan + 2 L-Phenylalanine + 2 L-Tyrosine + L-Threonine + 3 L-Leucine + L-Valine + 3 L-Isoleucine | cytoplasm | - | - | -
r_PAS_chr4_0261_SP_degradation | 20 H2O + 20 ATP + PAS_chr4_0261_sp → 20 H+ + 20 Phosphate + 20 ADP + L-Methionine + 2 L-Alanine + Glycine + L-Lysine + L-Tyrosine + 2 L-Cysteine + 4 L-Leucine + L-Valine + 3 L-Isoleucine | cytoplasm | - | - | -
r_PAS_chr4_0395_SP_degradation | 27 H2O + 27 ATP + PAS_chr4_0395_sp → 27 H+ + 27 Phosphate + 3 L-Glutamate + 27 ADP + L-Methionine + L-Serine + 2 L-Alanine + 2 L-Aspartate + L-Arginine + L-Tryptophan + L-Phenylalanine + 3 L-Tyrosine + 2 L-Threonine + 2 L-Valine + L-Proline + L-Isoleucine | cytoplasm | - | - | -
r_PAS_chr4_0403_SP_degradation | 27 H2O + 27 ATP + PAS_chr4_0403_sp → 27 H+ + 27 Phosphate + L-Glutamine + 27 ADP + L-Methionine + L-Serine + 2 L-Alanine + L-Aspartate + L-Asparagine + L-Arginine + L-Phenylalanine + 2 L-Threonine + 5 L-Leucine + L-Valine + L-Proline + 3 L-Isoleucine | cytoplasm | - | - | -
r_PAS_chr4_0606_SP_degradation | 27 H2O + 27 ATP + PAS_chr4_0606_sp → 27 H+ + 27 Phosphate + 27 ADP + 2 L-Methionine + L-Alanine + L-Aspartate + 2 Glycine + L-Phenylalanine + 3 L-Lysine + 3 L-Tyrosine + 3 L-Threonine + L-Leucine + L-Valine + 2 L-Proline + L-Isoleucine | cytoplasm | - | - | -
r_PAS_chr4_0775_SP_degradation | 27 H2O + 27 ATP + PAS_chr4_0775_sp → 27 H+ + 27 Phosphate + 27 ADP + L-Methionine + 2 L-Serine + L-Aspartate + Glycine + L-Asparagine + L-Arginine + L-Phenylalanine + 4 L-Leucine + 2 L-Histidine + 7 L-Isoleucine | cytoplasm | - | - | -
r_PAS_chr4_0844_SP_degradation | 28 H2O + 28 ATP + PAS_chr4_0844_sp → 28 H+ + 28 Phosphate + 2 L-Glutamine + 28 ADP + L-Methionine + 2 L-Serine + 4 L-Alanine + 2 L-Asparagine + L-Tryptophan + L-Phenylalanine + L-Lysine + 2 L-Threonine + 3 L-Leucine + L-Valine + 2 L-Isoleucine | cytoplasm | - | - | -
PAS_c121_0005_folding_n: PAS_c121_0005 folding into n | PAS_c121_0005_peptide → PAS_c121_0005_folding | nucleus | - | - | -
PAS_c121_0005_misfold_n: PAS_c121_0005 Misfolding | PAS_c121_0005_folding → PAS_c121_0005_misfolding | nucleus | - | - | -
PAS_c121_0005_degradation_misfolding_n: PAS_c121_0005 Misfolding | PAS_c121_0005_misfolding → PAS_c121_0005_subunit | nucleus | - | - | -
PAS_chr1-1_0004_folding_n: PAS_chr1-1_0004 folding into n | PAS_chr1-1_0004_peptide → PAS_chr1-1_0004_folding | nucleus | - | - | -
PAS_chr1-1_0004_misfold_n: PAS_chr1-1_0004 Misfolding | PAS_chr1-1_0004_folding → PAS_chr1-1_0004_misfolding | nucleus | - | - | -
PAS_chr1-1_0004_degradation_misfolding_n: PAS_chr1-1_0004 Misfolding | PAS_chr1-1_0004_misfolding → PAS_chr1-1_0004_subunit | nucleus | - | - | -
PAS_chr1-1_0022_folding_n: PAS_chr1-1_0022 folding into n | PAS_chr1-1_0022_peptide → PAS_chr1-1_0022_folding | nucleus | - | - | -
PAS_chr1-1_0022_misfold_n: PAS_chr1-1_0022 Misfolding | PAS_chr1-1_0022_folding → PAS_chr1-1_0022_misfolding | nucleus | - | - | -
PAS_chr1-1_0022_degradation_misfolding_n: PAS_chr1-1_0022 Misfolding | PAS_chr1-1_0022_misfolding → PAS_chr1-1_0022_subunit | nucleus | - | - | -
PAS_chr1-1_0046_folding_n: PAS_chr1-1_0046 folding into n | PAS_chr1-1_0046_peptide → PAS_chr1-1_0046_folding | nucleus | - | - | -
PAS_chr1-1_0046_misfold_n: PAS_chr1-1_0046 Misfolding | PAS_chr1-1_0046_folding → PAS_chr1-1_0046_misfolding | nucleus | - | - | -
PAS_chr1-1_0046_degradation_misfolding_n: PAS_chr1-1_0046 Misfolding | PAS_chr1-1_0046_misfolding → PAS_chr1-1_0046_subunit | nucleus | - | - | -
PAS_chr1-1_0058_folding_n: PAS_chr1-1_0058 folding into n | PAS_chr1-1_0058_peptide → PAS_chr1-1_0058_folding | nucleus | - | - | -
PAS_chr1-1_0058_misfold_n: PAS_chr1-1_0058 Misfolding | PAS_chr1-1_0058_folding → PAS_chr1-1_0058_misfolding | nucleus | - | - | -
PAS_chr1-1_0058_degradation_misfolding_n: PAS_chr1-1_0058 Misfolding | PAS_chr1-1_0058_misfolding → PAS_chr1-1_0058_subunit | nucleus | - | - | -
PAS_chr1-1_0061_folding_n: PAS_chr1-1_0061 folding into n | PAS_chr1-1_0061_peptide → PAS_chr1-1_0061_folding | nucleus | - | - | -
PAS_chr1-1_0061_misfold_n: PAS_chr1-1_0061 Misfolding | PAS_chr1-1_0061_folding → PAS_chr1-1_0061_misfolding | nucleus | - | - | -
PAS_chr1-1_0061_degradation_misfolding_n: PAS_chr1-1_0061 Misfolding | PAS_chr1-1_0061_misfolding → PAS_chr1-1_0061_subunit | nucleus | - | - | -
PAS_chr1-1_0065_folding_n: PAS_chr1-1_0065 folding into n | PAS_chr1-1_0065_peptide → PAS_chr1-1_0065_folding | nucleus | - | - | -
PAS_chr1-1_0065_misfold_n: PAS_chr1-1_0065 Misfolding | PAS_chr1-1_0065_folding → PAS_chr1-1_0065_misfolding | nucleus | - | - | -
PAS_chr1-1_0065_degradation_misfolding_n: PAS_chr1-1_0065 Misfolding | PAS_chr1-1_0065_misfolding → PAS_chr1-1_0065_subunit | nucleus | - | - | -
PAS_chr1-1_0088_folding_n: PAS_chr1-1_0088 folding into n | PAS_chr1-1_0088_peptide → PAS_chr1-1_0088_folding | nucleus | - | - | -
PAS_chr1-1_0088_misfold_n: PAS_chr1-1_0088 Misfolding | PAS_chr1-1_0088_folding → PAS_chr1-1_0088_misfolding | nucleus | - | - | -
PAS_chr1-1_0088_degradation_misfolding_n: PAS_chr1-1_0088 Misfolding | PAS_chr1-1_0088_misfolding → PAS_chr1-1_0088_subunit | nucleus | - | - | -
PAS_chr1-1_0179_folding_n: PAS_chr1-1_0179 folding into n | PAS_chr1-1_0179_peptide → PAS_chr1-1_0179_folding | nucleus | - | - | -
PAS_chr1-1_0179_misfold_n: PAS_chr1-1_0179 Misfolding | PAS_chr1-1_0179_folding → PAS_chr1-1_0179_misfolding | nucleus | - | - | -
PAS_chr1-1_0179_degradation_misfolding_n: PAS_chr1-1_0179 Misfolding | PAS_chr1-1_0179_misfolding → PAS_chr1-1_0179_subunit | nucleus | - | - | -
PAS_chr1-1_0187_folding_n: PAS_chr1-1_0187 folding into n | PAS_chr1-1_0187_peptide → PAS_chr1-1_0187_folding | nucleus | - | - | -
PAS_chr1-1_0187_misfold_n: PAS_chr1-1_0187 Misfolding | PAS_chr1-1_0187_folding → PAS_chr1-1_0187_misfolding | nucleus | - | - | -
PAS_chr1-1_0187_degradation_misfolding_n: PAS_chr1-1_0187 Misfolding | PAS_chr1-1_0187_misfolding → PAS_chr1-1_0187_subunit | nucleus | - | - | -
PAS_chr1-1_0291_folding_n: PAS_chr1-1_0291 folding into n | PAS_chr1-1_0291_peptide → PAS_chr1-1_0291_folding | nucleus | - | - | -
PAS_chr1-1_0291_misfold_n: PAS_chr1-1_0291 Misfolding | PAS_chr1-1_0291_folding → PAS_chr1-1_0291_misfolding | nucleus | - | - | -
PAS_chr1-1_0291_degradation_misfolding_n: PAS_chr1-1_0291 Misfolding | PAS_chr1-1_0291_misfolding → PAS_chr1-1_0291_subunit | nucleus | - | - | -
PAS_chr1-1_0292_folding_n: PAS_chr1-1_0292 folding into n | PAS_chr1-1_0292_peptide → PAS_chr1-1_0292_folding | nucleus | - | - | -
PAS_chr1-1_0292_misfold_n: PAS_chr1-1_0292 Misfolding | PAS_chr1-1_0292_folding → PAS_chr1-1_0292_misfolding | nucleus | - | - | -
PAS_chr1-1_0292_degradation_misfolding_n: PAS_chr1-1_0292 Misfolding | PAS_chr1-1_0292_misfolding → PAS_chr1-1_0292_subunit | nucleus | - | - | -
PAS_chr1-1_0331_folding_n: PAS_chr1-1_0331 folding into n | PAS_chr1-1_0331_peptide → PAS_chr1-1_0331_folding | nucleus | - | - | -
PAS_chr1-1_0331_misfold_n: PAS_chr1-1_0331 Misfolding | PAS_chr1-1_0331_folding → PAS_chr1-1_0331_misfolding | nucleus | - | - | -
PAS_chr1-1_0331_degradation_misfolding_n: PAS_chr1-1_0331 Misfolding | PAS_chr1-1_0331_misfolding → PAS_chr1-1_0331_subunit | nucleus | - | - | -
PAS_chr1-1_0335_folding_n: PAS_chr1-1_0335 folding into n | PAS_chr1-1_0335_peptide → PAS_chr1-1_0335_folding | nucleus | - | - | -
PAS_chr1-1_0335_misfold_n: PAS_chr1-1_0335 Misfolding | PAS_chr1-1_0335_folding → PAS_chr1-1_0335_misfolding | nucleus | - | - | -
PAS_chr1-1_0335_degradation_misfolding_n: PAS_chr1-1_0335 Misfolding | PAS_chr1-1_0335_misfolding → PAS_chr1-1_0335_subunit | nucleus | - | - | -
PAS_chr1-1_0349_folding_n: PAS_chr1-1_0349 folding into n | PAS_chr1-1_0349_peptide → PAS_chr1-1_0349_folding | nucleus | - | - | -
PAS_chr1-1_0349_misfold_n: PAS_chr1-1_0349 Misfolding | PAS_chr1-1_0349_folding → PAS_chr1-1_0349_misfolding | nucleus | - | - | -
PAS_chr1-1_0349_degradation_misfolding_n: PAS_chr1-1_0349 Misfolding | PAS_chr1-1_0349_misfolding → PAS_chr1-1_0349_subunit | nucleus | - | - | -
PAS_chr1-1_0377_folding_n: PAS_chr1-1_0377 folding into n | PAS_chr1-1_0377_peptide → PAS_chr1-1_0377_folding | nucleus | - | - | -
PAS_chr1-1_0377_misfold_n: PAS_chr1-1_0377 Misfolding | PAS_chr1-1_0377_folding → PAS_chr1-1_0377_misfolding | nucleus | - | - | -
PAS_chr1-1_0377_degradation_misfolding_n: PAS_chr1-1_0377 Misfolding | PAS_chr1-1_0377_misfolding → PAS_chr1-1_0377_subunit | nucleus | - | - | -
PAS_chr1-1_0414_folding_n: PAS_chr1-1_0414 folding into n | PAS_chr1-1_0414_peptide → PAS_chr1-1_0414_folding | nucleus | - | - | -
PAS_chr1-1_0414_misfold_n: PAS_chr1-1_0414 Misfolding | PAS_chr1-1_0414_folding → PAS_chr1-1_0414_misfolding | nucleus | - | - | -
PAS_chr1-1_0414_degradation_misfolding_n: PAS_chr1-1_0414 Misfolding | PAS_chr1-1_0414_misfolding → PAS_chr1-1_0414_subunit | nucleus | - | - | -
PAS_chr1-1_0443_folding_n: PAS_chr1-1_0443 folding into n | PAS_chr1-1_0443_peptide → PAS_chr1-1_0443_folding | nucleus | - | - | -
PAS_chr1-1_0443_misfold_n: PAS_chr1-1_0443 Misfolding | PAS_chr1-1_0443_folding → PAS_chr1-1_0443_misfolding | nucleus | - | - | -
PAS_chr1-1_0443_degradation_misfolding_n: PAS_chr1-1_0443 Misfolding | PAS_chr1-1_0443_misfolding → PAS_chr1-1_0443_subunit | nucleus | - | - | -
PAS_chr1-3_0056_folding_n: PAS_chr1-3_0056 folding into n | PAS_chr1-3_0056_peptide → PAS_chr1-3_0056_folding | nucleus | - | - | -
PAS_chr1-3_0056_misfold_n: PAS_chr1-3_0056 Misfolding | PAS_chr1-3_0056_folding → PAS_chr1-3_0056_misfolding | nucleus | - | - | -
PAS_chr1-3_0056_degradation_misfolding_n: PAS_chr1-3_0056 Misfolding | PAS_chr1-3_0056_misfolding → PAS_chr1-3_0056_subunit | nucleus | - | - | -
PAS_chr1-3_0110_folding_n: PAS_chr1-3_0110 folding into n | PAS_chr1-3_0110_peptide → PAS_chr1-3_0110_folding | nucleus | - | - | -
PAS_chr1-3_0110_misfold_n: PAS_chr1-3_0110 Misfolding | PAS_chr1-3_0110_folding → PAS_chr1-3_0110_misfolding | nucleus | - | - | -
PAS_chr1-3_0110_degradation_misfolding_n: PAS_chr1-3_0110 Misfolding | PAS_chr1-3_0110_misfolding → PAS_chr1-3_0110_subunit | nucleus | - | - | -
PAS_chr1-3_0112_folding_n: PAS_chr1-3_0112 folding into n | PAS_chr1-3_0112_peptide → PAS_chr1-3_0112_folding | nucleus | - | - | -
PAS_chr1-3_0112_misfold_n: PAS_chr1-3_0112 Misfolding | PAS_chr1-3_0112_folding → PAS_chr1-3_0112_misfolding | nucleus | - | - | -
PAS_chr1-3_0112_degradation_misfolding_n: PAS_chr1-3_0112 Misfolding | PAS_chr1-3_0112_misfolding → PAS_chr1-3_0112_subunit | nucleus | - | - | -
PAS_chr1-3_0123_folding_n: PAS_chr1-3_0123 folding into n | PAS_chr1-3_0123_peptide → PAS_chr1-3_0123_folding | nucleus | - | - | -
PAS_chr1-3_0123_misfold_n: PAS_chr1-3_0123 Misfolding | PAS_chr1-3_0123_folding → PAS_chr1-3_0123_misfolding | nucleus | - | - | -
PAS_chr1-3_0123_degradation_misfolding_n: PAS_chr1-3_0123 Misfolding | PAS_chr1-3_0123_misfolding → PAS_chr1-3_0123_subunit | nucleus | - | - | -
PAS_chr1-3_0188_folding_n: PAS_chr1-3_0188 folding into n | PAS_chr1-3_0188_peptide → PAS_chr1-3_0188_folding | nucleus | - | - | -
PAS_chr1-3_0188_misfold_n: PAS_chr1-3_0188 Misfolding | PAS_chr1-3_0188_folding → PAS_chr1-3_0188_misfolding | nucleus | - | - | -
PAS_chr1-3_0188_degradation_misfolding_n: PAS_chr1-3_0188 Misfolding | PAS_chr1-3_0188_misfolding → PAS_chr1-3_0188_subunit | nucleus | - | - | -
PAS_chr1-3_0228_folding_n: PAS_chr1-3_0228 folding into n | PAS_chr1-3_0228_peptide → PAS_chr1-3_0228_folding | nucleus | - | - | -
PAS_chr1-3_0228_misfold_n: PAS_chr1-3_0228 Misfolding | PAS_chr1-3_0228_folding → PAS_chr1-3_0228_misfolding | nucleus | - | - | -
PAS_chr1-3_0228_degradation_misfolding_n: PAS_chr1-3_0228 Misfolding | PAS_chr1-3_0228_misfolding → PAS_chr1-3_0228_subunit | nucleus | - | - | -
PAS_chr1-3_0272_folding_n: PAS_chr1-3_0272 folding into n | PAS_chr1-3_0272_peptide → PAS_chr1-3_0272_folding | nucleus | - | - | -
PAS_chr1-3_0272_misfold_n: PAS_chr1-3_0272 Misfolding | PAS_chr1-3_0272_folding → PAS_chr1-3_0272_misfolding | nucleus | - | - | -
PAS_chr1-3_0272_degradation_misfolding_n: PAS_chr1-3_0272 Misfolding | PAS_chr1-3_0272_misfolding → PAS_chr1-3_0272_subunit | nucleus | - | - | -
PAS_chr1-4_0211_folding_n: PAS_chr1-4_0211 folding into n | PAS_chr1-4_0211_peptide → PAS_chr1-4_0211_folding | nucleus | - | - | -
PAS_chr1-4_0211_misfold_n: PAS_chr1-4_0211 Misfolding | PAS_chr1-4_0211_folding → PAS_chr1-4_0211_misfolding | nucleus | - | - | -
PAS_chr1-4_0211_degradation_misfolding_n: PAS_chr1-4_0211 Misfolding | PAS_chr1-4_0211_misfolding → PAS_chr1-4_0211_subunit | nucleus | - | - | -
PAS_chr1-4_0276_folding_n: PAS_chr1-4_0276 folding into n | PAS_chr1-4_0276_peptide → PAS_chr1-4_0276_folding | nucleus | - | - | -
PAS_chr1-4_0276_misfold_n: PAS_chr1-4_0276 Misfolding | PAS_chr1-4_0276_folding → PAS_chr1-4_0276_misfolding | nucleus | - | - | -
PAS_chr1-4_0276_degradation_misfolding_n: PAS_chr1-4_0276 Misfolding | PAS_chr1-4_0276_misfolding → PAS_chr1-4_0276_subunit | nucleus | - | - | -
PAS_chr1-4_0277_folding_n: PAS_chr1-4_0277 folding into n | PAS_chr1-4_0277_peptide → PAS_chr1-4_0277_folding | nucleus | - | - | -
PAS_chr1-4_0277_misfold_n: PAS_chr1-4_0277 Misfolding | PAS_chr1-4_0277_folding → PAS_chr1-4_0277_misfolding | nucleus | - | - | -
PAS_chr1-4_0277_degradation_misfolding_n: PAS_chr1-4_0277 Misfolding | PAS_chr1-4_0277_misfolding → PAS_chr1-4_0277_subunit | nucleus | - | - | -
PAS_chr1-4_0285_folding_n: PAS_chr1-4_0285 folding into n | PAS_chr1-4_0285_peptide → PAS_chr1-4_0285_folding | nucleus | - | - | -
PAS_chr1-4_0285_misfold_n: PAS_chr1-4_0285 Misfolding | PAS_chr1-4_0285_folding → PAS_chr1-4_0285_misfolding | nucleus | - | - | -
PAS_chr1-4_0285_degradation_misfolding_n: PAS_chr1-4_0285 Misfolding | PAS_chr1-4_0285_misfolding → PAS_chr1-4_0285_subunit | nucleus | - | - | -
PAS_chr1-4_0311_folding_n: PAS_chr1-4_0311 folding into n | PAS_chr1-4_0311_peptide → PAS_chr1-4_0311_folding | nucleus | - | - | -
PAS_chr1-4_0311_misfold_n: PAS_chr1-4_0311 Misfolding | PAS_chr1-4_0311_folding → PAS_chr1-4_0311_misfolding | nucleus | - | - | -
PAS_chr1-4_0311_degradation_misfolding_n: PAS_chr1-4_0311 Misfolding | PAS_chr1-4_0311_misfolding → PAS_chr1-4_0311_subunit | nucleus | - | - | -
PAS_chr1-4_0319_folding_n: PAS_chr1-4_0319 folding into n | PAS_chr1-4_0319_peptide → PAS_chr1-4_0319_folding | nucleus | - | - | -
PAS_chr1-4_0319_misfold_n: PAS_chr1-4_0319 Misfolding | PAS_chr1-4_0319_folding → PAS_chr1-4_0319_misfolding | nucleus | - | - | -
PAS_chr1-4_0319_degradation_misfolding_n: PAS_chr1-4_0319 Misfolding | PAS_chr1-4_0319_misfolding → PAS_chr1-4_0319_subunit | nucleus | - | - | -
PAS_chr1-4_0356_folding_n: PAS_chr1-4_0356 folding into n | PAS_chr1-4_0356_peptide → PAS_chr1-4_0356_folding | nucleus | - | - | -
PAS_chr1-4_0356_misfold_n: PAS_chr1-4_0356 Misfolding | PAS_chr1-4_0356_folding → PAS_chr1-4_0356_misfolding | nucleus | - | - | -
PAS_chr1-4_0356_degradation_misfolding_n: PAS_chr1-4_0356 Misfolding | PAS_chr1-4_0356_misfolding → PAS_chr1-4_0356_subunit | nucleus | - | - | -
PAS_chr1-4_0403_folding_n: PAS_chr1-4_0403 folding into n | PAS_chr1-4_0403_peptide → PAS_chr1-4_0403_folding | nucleus | - | - | -
PAS_chr1-4_0403_misfold_n: PAS_chr1-4_0403 Misfolding | PAS_chr1-4_0403_folding → PAS_chr1-4_0403_misfolding | nucleus | - | - | -
PAS_chr1-4_0403_degradation_misfolding_n: PAS_chr1-4_0403 Misfolding | PAS_chr1-4_0403_misfolding → PAS_chr1-4_0403_subunit | nucleus | - | - | -
PAS_chr1-4_0490_misfold_ERAD_sec_Kar2p_complex: PAS chr1-4 0490 ERAD misfold sec Kar2p complex | 3 ATP + 3 H2O + PAS_chr1-4_0490 → 3 ADP + 3 Phosphate + 3 H+ + PAS_chr1-4_0490_misf | endoplasmic reticulum | - | - | -
PAS_chr1-4_0490_ERAD2B | PAS_chr1-4_0490_misf → PAS_chr1-4_0490_misf_G1 | endoplasmic reticulum | - | - | -
PAS_chr1-4_0490_ERAD3B: PAS_chr1-4_0490_ER no real function3 | PAS_chr1-4_0490_misf_G1 → PAS_chr1-4_0490_misf_G2 | endoplasmic reticulum | - | - | -
PAS_chr1-4_0490_ERAD4B: PAS_chr1-4_0490_ER no real function4 | PAS_chr1-4_0490_misf_G2 → PAS_chr1-4_0490_misf_G3 | endoplasmic reticulum | - | - | -
PAS_chr1-4_0490_ERAD5B: PAS chr1-4 0490 GPImisfoldII | PAS_chr1-4_0490_misf_G3 → PAS_chr1-4_0490_misf_G4 | endoplasmic reticulum | - | - | -
PAS_chr1-4_0490_ERADL_sec_Ubc6p_Ubc7p_Yos9p_Hrd1p_Hrd3p_Der1p_Usa1p_complex: PAS_chr1-4_0490_Survaliancecplx formation of misfoled protein_Yos9p_Hrd3p_Hrd1p_Usa1p_Der1p | PAS_chr1-4_0490_misf_G4 → PAS_chr1-4_0490_misf_G5 | endoplasmic reticulum | - | - | -
PAS_chr1-4_0490_cycle_accumulation | PAS_chr1-4_0490_misf → PAS_chr1-4_0490_misf2 | endoplasmic reticulum | - | - | -
PAS_chr1-4_0490_cycle_accumulation_sec_acc_Kar2p_complex: PAS chr1-4 0490 cycle accumulation sec acc kar2p complex | 30 ATP + 30 H2O + PAS_chr1-4_0490_misf2 → 30 ADP + 30 Phosphate + 30 H+ + PAS_chr1-4_0490_misfolding_acc | endoplasmic reticulum | - | - | -
PAS_chr1-4_0490_ERAD7C_sec_Dsk2p_Rad23p_Uba1p_complex: PAS chr1-4 0490 ERAD sec Dsk2p Rad23p Uba1p complex | PAS_chr1-4_0490_misf_G6 → PAS_chr1-4_0490_misfolding | cytoplasm | - | - | -
PAS_chr1-4_0490_degradation_misfolding_c | PAS_chr1-4_0490_misfolding → PAS_chr1-4_0490_subunit | cytoplasm | - | - | -
r_PAS_chr1-4_0490_subunit_degradation | 126 H2O + 126 ATP + PAS_chr1-4_0490_subunit → 126 H+ + 126 Phosphate + L-Glutamine + 19 L-Glutamate + 126 ADP + 2 L-Methionine + 11 L-Serine + 15 L-Alanine + 8 L-Aspartate + 11 Glycine + 3 L-Asparagine + 2 L-Phenylalanine + 5 L-Lysine + 2 L-Threonine + 7 L-Leucine + 5 L-Valine + 3 L-Proline + 4 L-Isoleucine | cytoplasm | - | - | -
PAS_chr1-4_0490_COPII_normal_ERGL1A_sec_Sec12p_Sar1p_Sec23p_Sec24p_Erv29p_Bet1p_Bos1p_complex: PAS_chr1-4_0490_s_COPII_normal_ERGL1A_sec_Sec12p_Sar1p_Sec23p_Sec24p_Erv29p_Bet1p_Bos1p_complex Pre budding complex forming for soluble proteins | H2O + GTP + PAS_chr1-4_0490 → Phosphate + H+ + GDP + PAS_chr1-4_0490_COP_coated | endoplasmic reticulum | - | - | -
PAS_chr1-4_0490_COPII_normal_ERGL1A_sec_Sec12p_Sar1p_Shl23p_Lst1p_Erv29p_Bet1p_Bos1p_complex: PAS_chr1-4_0490_s_COPII_normal_ERGL1A_sec_Sec12p_Sar1p_Shl23p_Lst1p_Erv29p_Bet1p_Bos1p_complex Pre budding complex forming for soluble proteins | H2O + GTP + PAS_chr1-4_0490 → Phosphate + H+ + GDP + PAS_chr1-4_0490_COP_coated | endoplasmic reticulum | - | - | -
PAS_chr1-4_0490_Mature: PAS_chr1-4_0490 Mature | PAS_chr1-4_0490 → PAS_chr1-4_0490_mature | Golgi | - | - | -
PAS_chr1-4_0493_folding_n: PAS_chr1-4_0493 folding into n | PAS_chr1-4_0493_peptide → PAS_chr1-4_0493_folding | nucleus | - | - | -
PAS_chr1-4_0493_misfold_n: PAS_chr1-4_0493 Misfolding | PAS_chr1-4_0493_folding → PAS_chr1-4_0493_misfolding | nucleus | - | - | -
PAS_chr1-4_0493_degradation_misfolding_n: PAS_chr1-4_0493 Misfolding | PAS_chr1-4_0493_misfolding → PAS_chr1-4_0493_subunit | nucleus | - | - | -
PAS_chr1-4_0539_folding_n: PAS_chr1-4_0539 folding into n | PAS_chr1-4_0539_peptide → PAS_chr1-4_0539_folding | nucleus | - | - | -
PAS_chr1-4_0539_misfold_n: PAS_chr1-4_0539 Misfolding | PAS_chr1-4_0539_folding → PAS_chr1-4_0539_misfolding | nucleus | - | - | -
PAS_chr1-4_0539_degradation_misfolding_n: PAS_chr1-4_0539 Misfolding | PAS_chr1-4_0539_misfolding → PAS_chr1-4_0539_subunit | nucleus | - | - | -
PAS_chr1-4_0592_folding_n: PAS_chr1-4_0592 folding into n | PAS_chr1-4_0592_peptide → PAS_chr1-4_0592_folding | nucleus | - | - | -
PAS_chr1-4_0592_misfold_n: PAS_chr1-4_0592 Misfolding | PAS_chr1-4_0592_folding → PAS_chr1-4_0592_misfolding | nucleus | - | - | -
PAS_chr1-4_0592_degradation_misfolding_n: PAS_chr1-4_0592 Misfolding | PAS_chr1-4_0592_misfolding → PAS_chr1-4_0592_subunit | nucleus | - | - | -
PAS_chr1-4_0640_folding_n: PAS_chr1-4_0640 folding into n | PAS_chr1-4_0640_peptide → PAS_chr1-4_0640_folding | nucleus | - | - | -
PAS_chr1-4_0640_misfold_n: PAS_chr1-4_0640 Misfolding | PAS_chr1-4_0640_folding → PAS_chr1-4_0640_misfolding | nucleus | - | - | -
PAS_chr1-4_0640_degradation_misfolding_n: PAS_chr1-4_0640 Misfolding | PAS_chr1-4_0640_misfolding → PAS_chr1-4_0640_subunit | nucleus | - | - | -
PAS_chr1-4_0642_folding_n: PAS_chr1-4_0642 folding into n | PAS_chr1-4_0642_peptide → PAS_chr1-4_0642_folding | nucleus | - | - | -
PAS_chr1-4_0642_misfold_n: PAS_chr1-4_0642 Misfolding | PAS_chr1-4_0642_folding → PAS_chr1-4_0642_misfolding | nucleus | - | - | -
PAS_chr1-4_0642_degradation_misfolding_n: PAS_chr1-4_0642 Misfolding | PAS_chr1-4_0642_misfolding → PAS_chr1-4_0642_subunit | nucleus | - | - | -
PAS_chr1-4_0664_folding_n: PAS_chr1-4_0664 folding into n | PAS_chr1-4_0664_peptide → PAS_chr1-4_0664_folding | nucleus | - | - | -
PAS_chr1-4_0664_misfold_n: PAS_chr1-4_0664 Misfolding | PAS_chr1-4_0664_folding → PAS_chr1-4_0664_misfolding | nucleus | - | - | -
PAS_chr1-4_0664_degradation_misfolding_n: PAS_chr1-4_0664 Misfolding | PAS_chr1-4_0664_misfolding → PAS_chr1-4_0664_subunit | nucleus | - | - | -
PAS_chr2-1_0030_folding_n: PAS_chr2-1_0030 folding into n | PAS_chr2-1_0030_peptide → PAS_chr2-1_0030_folding | nucleus | - | - | -
PAS_chr2-1_0030_misfold_n: PAS_chr2-1_0030 Misfolding | PAS_chr2-1_0030_folding → PAS_chr2-1_0030_misfolding | nucleus | - | - | -
PAS_chr2-1_0030_degradation_misfolding_n: PAS_chr2-1_0030 Misfolding | PAS_chr2-1_0030_misfolding → PAS_chr2-1_0030_subunit | nucleus | - | - | -
PAS_chr2-1_0234_folding_n: PAS_chr2-1_0234 folding into n | PAS_chr2-1_0234_peptide → PAS_chr2-1_0234_folding | nucleus | - | - | -
PAS_chr2-1_0234_misfold_n: PAS_chr2-1_0234 Misfolding | PAS_chr2-1_0234_folding → PAS_chr2-1_0234_misfolding | nucleus | - | - | -
PAS_chr2-1_0234_degradation_misfolding_n: PAS_chr2-1_0234 Misfolding | PAS_chr2-1_0234_misfolding → PAS_chr2-1_0234_subunit | nucleus | - | - | -
PAS_chr2-1_0245_folding_n: PAS_chr2-1_0245 folding into n | PAS_chr2-1_0245_peptide → PAS_chr2-1_0245_folding | nucleus | - | - | -
PAS_chr2-1_0245_misfold_n: PAS_chr2-1_0245 Misfolding | PAS_chr2-1_0245_folding → PAS_chr2-1_0245_misfolding | nucleus | - | - | -
PAS_chr2-1_0245_degradation_misfolding_n: PAS_chr2-1_0245 Misfolding | PAS_chr2-1_0245_misfolding → PAS_chr2-1_0245_subunit | nucleus | - | - | -
PAS_chr2-1_0378_folding_n: PAS_chr2-1_0378 folding into n | PAS_chr2-1_0378_peptide → PAS_chr2-1_0378_folding | nucleus | - | - | -
PAS_chr2-1_0378_misfold_n: PAS_chr2-1_0378 Misfolding | PAS_chr2-1_0378_folding → PAS_chr2-1_0378_misfolding | nucleus | - | - | -
PAS_chr2-1_0378_degradation_misfolding_n: PAS_chr2-1_0378 Misfolding | PAS_chr2-1_0378_misfolding → PAS_chr2-1_0378_subunit | nucleus | - | - | -
PAS_chr2-1_0481_folding_n: PAS_chr2-1_0481 folding into n | PAS_chr2-1_0481_peptide → PAS_chr2-1_0481_folding | nucleus | - | - | -
Mach_Ribosome_complex_formation | PAS_chr3_1091_folding [cytoplasm] + PAS_chr1-4_0471_folding [cytoplasm] + PAS_chr4_0524_folding [cytoplasm] + PAS_chr1-4_0589_folding [cytoplasm] + PAS_chr1-3_0115_folding [cytoplasm] + PAS_chr4_0246_folding [cytoplasm] + PAS_chr3_0762_folding [cytoplasm] + PAS_FragD_0014_folding [cytoplasm] + PAS_chr4_0094_folding [cytoplasm] + PAS_chr4_0211_folding [cytoplasm] + PAS_chr1-1_0439_folding [cytoplasm] + PAS_chr1-4_0422_folding [cytoplasm] + PAS_FragD_0013_folding [cytoplasm] + PAS_chr2-1_0584_folding [cytoplasm] + PAS_chr3_1200_folding [cytoplasm] + PAS_chr4_0456_folding [cytoplasm] + PAS_chr2-1_0481_folding [nucleus] + PAS_chr1-4_0491_folding [cytoplasm] + PAS_chr4_0414_folding [cytoplasm] + PAS_chr2-1_0779_folding [cytoplasm] + PAS_chr2-1_0783_folding [cytoplasm] + PAS_chr1-4_0353_folding [cytoplasm] + PAS_chr2-2_0257_folding [cytoplasm] + PAS_chr3_0596_folding [cytoplasm] + PAS_chr1-1_0076_folding [cytoplasm] + PAS_chr2-1_0482_folding [cytoplasm] + PAS_chr4_0348_folding [cytoplasm] + PAS_chr4_0292_folding [cytoplasm] + PAS_chr2-2_0326_folding [cytoplasm] + PAS_chr2-1_0362_folding [cytoplasm] + PAS_chr2-1_0634_folding [cytoplasm] + PAS_chr1-1_0283_folding [cytoplasm] + PAS_chr1-4_0235_folding [cytoplasm] + PAS_chr1-4_0504_folding [cytoplasm] + PAS_chr3_0290_folding [vacuolar membrane] + PAS_chr3_0722_folding [nucleus] + PAS_chr1-4_0063_folding [cytoplasm] + PAS_chr1-1_0183_folding [cytoplasm] + PAS_chr1-1_0219_folding [cytoplasm] + PAS_chr4_0107_folding [cytoplasm] + PAS_chr4_0139_folding [cytoplasm] + PAS_chr1-3_0034_folding [cytoplasm] + PAS_chr1-1_0345_folding [cytoplasm] + PAS_chr4_0131_folding [cytoplasm] + PAS_chr2-2_0229_folding [cytoplasm] + PAS_chr2-1_0022_folding [cytoplasm] + PAS_chr1-1_0216_folding [cytoplasm] + PAS_chr1-1_0382_folding [cytoplasm] + PAS_chr1-1_0236_folding [cytoplasm] + PAS_chr2-2_0054_folding [cytoplasm] + PAS_chr4_0669_folding [cytoplasm] + PAS_chr1-1_0189_folding [cytoplasm] + PAS_chr4_0413_folding [cytoplasm] + PAS_c131_0011_folding [cytoplasm] + PAS_chr2-1_0658_folding [cytoplasm] + PAS_chr4_0208_folding [cytoplasm] + PAS_chr2-2_0109_folding [cytoplasm] + PAS_chr1-4_0352_folding [cytoplasm] + PAS_chr3_0091_folding [cytoplasm] + PAS_chr3_0054_folding [cytoplasm] + PAS_chr1-4_0680_folding [cytoplasm] + PAS_chr4_0041_folding [cytoplasm] + PAS_chr1-3_0300_folding [cytoplasm] + PAS_chr2-1_0086_folding [cytoplasm] + PAS_chr4_0814_folding [cytoplasm] + PAS_chr4_0267_folding [cytoplasm] + AT250_GQ_6800282_folding [cytoplasm] + PAS_chr2-1_0728_folding [cytoplasm] + PAS_chr4_0374_folding [cytoplasm] + PAS_chr2-1_0087_folding [cytoplasm] + PAS_chr4_0180_folding [cytoplasm] + PAS_chr3_1057_folding [cytoplasm] + PAS_chr1-4_0275_folding [cytoplasm] + PAS_chr1-4_0239_folding [cytoplasm] + PAS_chr1-1_0302_folding [cytoplasm] + PAS_FragB_0036_folding [cytoplasm] + PAS_chr1-1_0337_folding [cytoplasm] + PAS_chr1-4_0412_folding [cytoplasm] + PAS_chr2-1_0483_folding [cytoplasm] + PAS_chr2-1_0486_folding [cytoplasm] + AT250_GQ_6804763_folding [cytoplasm] + PAS_chr3_0194_folding [cytoplasm] + PAS_chr3_0335_folding [cytoplasm] + PAS_chr1-3_0068_folding [cytoplasm] + PAS_chr4_0412_folding [cytoplasm] + PAS_chr4_0982_folding [cytoplasm] + PAS_chr1-4_0490_folding [cytoplasm] → Mach_Ribosome_complex [cytoplasm] | several | - | - | -
PAS_chr2-1_0481_misfold_n: PAS_chr2-1_0481 Misfolding | PAS_chr2-1_0481_folding → PAS_chr2-1_0481_misfolding | nucleus | - | - | -
PAS_chr2-1_0481_degradation_misfolding_n: PAS_chr2-1_0481 Misfolding | PAS_chr2-1_0481_misfolding → PAS_chr2-1_0481_subunit | nucleus | - | - | -
PAS_chr2-1_0592_folding_n: PAS_chr2-1_0592 folding into n | PAS_chr2-1_0592_peptide → PAS_chr2-1_0592_folding | nucleus | - | - | -
PAS_chr2-1_0592_misfold_n: PAS_chr2-1_0592 Misfolding | PAS_chr2-1_0592_folding → PAS_chr2-1_0592_misfolding | nucleus | - | - | -